One subsystem of SRR9220443.asm1 (Gibbons-Lab/2021_microbiome_course_data), a genome-scale metabolic model of an organism or community that the file does not name: 16 reactions and 20 genes.
The model file names no subsystems; reactions are grouped by the subsystem or pathway that their identifiers have in BiGG, VMH, KEGG or MetaCyc, so a group may be only a fragment of its pathway.

1. Aspartate kinase, EC 2.7.2.4
   L-Aspartate + ATP <=> 4-Phospho-L-aspartate + ADP  (cytosol)
   Genes: k141_23_42 or k141_24_362

2. Aspartate-semialdehyde dehydrogenase, EC 1.2.1.11
   L-Aspartate 4-semialdehyde + NADP+ + Phosphate <=> 4-Phospho-L-aspartate + H+ + NADPH  (cytosol)
   Genes: k141_24_360

3. L-allo-threonine dehydrogenase, EC 1.1.1.381
   L-Allo-threonine + NADP+ <=> L-2-Amino-3-oxobutanoate + H+ + NADPH  (cytosol)

4. Homoserine dehydrogenase (NADPH), EC 1.1.1.3
   L-Homoserine + NADP+ <=> L-Aspartate 4-semialdehyde + H+ + NADPH  (cytosol)
   Genes: k141_0_92 or k141_24_362

5. Dihydrodipicolinate synthase
   L-Aspartate 4-semialdehyde + Pyruvate => 2,3-Dihydrodipicolinate + 2 H2O + H+  (cytosol)
   Genes: k141_23_21

6. Dihydrodipicolinate reductase (NADPH), EC 1.3.1.26
   2,3-Dihydrodipicolinate + H+ + NADPH => NADP+ + 2,3,4,5-Tetrahydrodipicolinate  (cytosol)
   Genes: k141_23_24

7. Tetrahydrodipicolinate succinylase, EC 2.3.1.117
   H2O + Succinyl-CoA + 2,3,4,5-Tetrahydrodipicolinate => CoA + N-Succinyl-2-L-amino-6-oxoheptanedioate  (cytosol)
   Genes: k141_24_16

8. Succinyldiaminopimelate transaminase, EC 2.6.1.17
   2-Oxoglutarate + N-Succinyl-LL-2,6-diaminoheptanedioate <=> L-Glutamate + N-Succinyl-2-L-amino-6-oxoheptanedioate  (cytosol)
   Genes: k141_10_19 or k141_16_159 or k141_17_166 or k141_20_39 or k141_24_299

9. Homoserine kinase, EC 2.7.1.39
   ATP + L-Homoserine => ADP + H+ + O-Phospho-L-homoserine  (cytosol)
   Genes: k141_0_93

10. Threonine synthase, EC 4.2.3.1
   H2O + O-Phospho-L-homoserine => Phosphate + L-Threonine  (cytosol)
   Genes: k141_17_131

11. Threonine aldolase, EC 4.1.2.48, 4.1.2.5
   L-Threonine => Acetaldehyde + Glycine  (cytosol)
   Genes: k141_17_130 or k141_20_70

12. Phospho-L-threonine phosphatase (periplasmic), EC 3.1.3
   H2O + L-Threonine O-3-phosphate => Phosphate + L-Threonine  (periplasm)
   Genes: k141_18_17

13. Succinyl-diaminopimelate desuccinylase, EC 3.5.1.18
   H2O + N-Succinyl-LL-2,6-diaminoheptanedioate => LL-2,6-Diaminoheptanedioate + Succinate  (cytosol)
   Genes: k141_24_255

14. Diaminopimelate epimerase, EC 5.1.1.7
   LL-2,6-Diaminoheptanedioate <=> Meso-2,6-Diaminoheptanedioate  (cytosol)
   Genes: k141_16_206

15. Diaminopimelate decarboxylase, EC 4.1.1.20
   Meso-2,6-Diaminoheptanedioate + H+ => CO2 + L-Lysine  (cytosol)
   Genes: k141_0_91

16. L-allo-Threonine Aldolase
   L-Allo-threonine => Acetaldehyde + Glycine  (cytosol)
   Genes: k141_17_130

Genes: k141_24_360, k141_23_42, k141_24_362, k141_0_91, k141_16_206, k141_23_24, k141_23_21, k141_0_92, k141_0_93, k141_18_17, k141_24_255, k141_10_19, k141_16_159, k141_17_166, k141_20_39, k141_24_299, k141_24_16, k141_17_130, k141_20_70, k141_17_131

Subsystem: Threonine and Lysine Metabolism